Nitrogen metabolism in an organism or community that the file does not name
Subsystem of CP043179 (sDiegoMart/coralme), a genome-scale metabolic model of an organism or community that the file does not name. It holds 12 reactions and 14 genes.
The model file names no subsystems; reactions are grouped by the subsystem or pathway that their identifiers have in BiGG, VMH, KEGG or MetaCyc, so a group may be only a fragment of its pathway.

- H2O + Agmatine → Ammonium + H+ + N-Carbamoylputrescine in the cytosol. Agmatine deaminase (EC 3.5.3.12), encoded by G_PA14_03810 [FQ342_09380]. Rhea 18037, 18038; KEGG R01416; MetaNetX MNXR95529.
- 2 H2O + 2 H+ + N-Carbamoylputrescine → Ammonium + Bicarbonate + Putrescine in the cytosol. N-carbamoylputrescine amidohydrolase (EC 3.5.1.53), encoded by G_PA14_03830 [FQ342_09385]. MetaNetX MNXR96483.
- 3 H+ + Bicarbonate + Cyanate → Ammonium + 2 CO2 in the cytosol. Cyanate aminohydrolase (EC 4.2.1.104), encoded by G_PA14_37965 [FQ342_03405]. Rhea 11120, 11121; KEGG R10079; MetaNetX MNXR138188.
- H2O + Allantoin → H+ + Allantoate in the cytosol. Allantoinase (EC 3.5.2.5), encoded by G_PA14_44830 [FQ342_20535]. Rhea 30819, 30821; MetaNetX MNXR95769.
- ATP + Ammonium + CO2 ⇌ ADP + 2 H+ + Carbamoyl phosphate in the cytosol. Carbamate kinase (EC 2.7.2.2), encoded by G_PA14_68350 [FQ342_19185]. Rhea 10152, 10153; KEGG R00150; MetaNetX MNXR96482.
- H2O + CO2 ⇌ Carbonic acid in the cytosol. Carboxylic acid dissociation (EC 4.2.1.1), encoded by G_PA14_01240 [FQ342_10685]. MetaNetX MNXR138493.
- H2O + 2 H+ + (-)-Ureidoglycolate → 2 Ammonium + CO2 + Glyoxylate in the cytosol. Ureidoglycolate hydrolase (EC 3.5.1.116, 3.5.3.19, 4.3.2.3), encoded by G_PA14_44860 [FQ342_20520]. Rhea 19809, 19810; KEGG R00469; MetaNetX MNXR105091.
- Ubiquinol-8 [cytosol] + Nitrate [periplasm] → H2O [periplasm] + Ubiquinone-8 [cytosol] + Nitrite [periplasm]. Nitrate reductase (Ubiquinol-8) (EC 1.7.99.4), encoded by G_PA14_49210 [PA14_49210] and G_PA14_49220 [PA14_49220] and G_PA14_49230 [PA14_49230] and G_PA14_49250 [PA14_49250] and G_PA14_49260 [PA14_49260] and G_PA14_49270 [PA14_49270]. Rhea 29123, 29124; MetaNetX MNXR101987.
- Ubiquinol-9 [cytosol] + Nitrate [periplasm] → H2O [periplasm] + Nitrite [periplasm] + Ubiquinone-9 [cytosol]. Nitrate reductase (Ubiquinol-8) (EC 1.7.99.4), encoded by G_PA14_49210 [PA14_49210] and G_PA14_49220 [PA14_49220] and G_PA14_49230 [PA14_49230] and G_PA14_49250 [PA14_49250] and G_PA14_49260 [PA14_49260] and G_PA14_49270 [PA14_49270]. Rhea 29123, 29124; MetaNetX MNXR101987.
- 2 H+ + Ferrocytochrome c + Nitrite → H2O + Ferricytochrome c + Nitric oxide in the cytosol. Nitrite reductase (NO forming), no gene assigned.
- 2 O2 + Nicotinamide adenine dinucleotide - reduced + 2 Nitric oxide → H+ + Nicotinamide adenine dinucleotide + 2 Nitrate in the cytosol. Nitric oxide dioxygenase (EC 1.14.12.17), encoded by G_PA14_29640 [FQ342_16990]. Rhea 19469, 19470; KEGG R05724; MetaNetX MNXR101996.
- 2 O2 + Nicotinamide adenine dinucleotide phosphate - reduced + 2 Nitric oxide → H+ + Nicotinamide adenine dinucleotide phosphate + 2 Nitrate in the cytosol. Nitric oxide dioxygenase (EC 1.14.12.17), encoded by G_PA14_29640 [FQ342_16990]. Rhea 19465, 19466; KEGG R05725; MetaNetX MNXR101997.

Genes: G_PA14_03810, G_PA14_44830, G_PA14_68350, G_PA14_03830, G_PA14_37965, G_PA14_01240, G_PA14_44860, G_PA14_49210, G_PA14_49220, G_PA14_49230, G_PA14_49250, G_PA14_49260, G_PA14_49270, G_PA14_29640